EMBL GEMs Bacillus massiliogorillae G2: Cysteine Metabolism
Organism: Bacillus massiliogorillae G2
14 reactions and 18 genes.
The model file names no subsystems; reactions are grouped by the subsystem or pathway that their identifiers have in BiGG, VMH, KEGG or MetaCyc, so a group may be only a fragment of its pathway.

- Cys-Gly + H2O => L-Cysteine + Glycine in the cytosol. Alanyl aminopeptidase (cys-gly) (EC 3.4.13.18), encoded by WP_042345704.1 or WP_042352188.1.
- O-Acetyl-L-serine + Reduced thioredoxin + Thiosulfate <=> Acetate + L-Cysteine + H+ + Sulfite + Oxidized thioredoxin in the cytosol. Cysteine synthase  Thiosulfate (EC 2.5.1.47, 2.5.1.49, 4.2.99.8), encoded by WP_042353241.1.
- L-Cysteine + H2O => Hydrogen sulfide + Ammonium + Pyruvate in the cytosol. Cysteine Desulfhydrase (EC 4.4.1.8), encoded by WP_042346779.1 or WP_042347387.1 or WP_042349300.1 or WP_042351838.1.
- O-Acetyl-L-serine + Hydrogen sulfide => Acetate + L-Cysteine + H+ in the cytosol. Cysteine synthase (EC 2.5.1.65), encoded by WP_042352310.1.
- L-Cysteine => L-Alanine + Sulfur in the cytosol. Cysteine desulfurase, encoded by WP_042345306.1.
- 2-Oxoglutarate + L-Cysteine <=> L-Glutamate + Mercaptopyruvate in the cytosol. Cysteine transaminase (EC 2.6.1.3), encoded by WP_042351649.1.
- O-Acetyl-L-serine + Hydrogen sulfide => Acetate + L-Cysteine in the cytosol. Cysteine synthase (EC 2.5.1.47, 2.5.1.65), encoded by WP_042353241.1.
- ATP + GTP + H2O + Sulfate => Adenosine 5'-phosphosulfate + GDP + Phosphate + Diphosphate in the cytosol. Sulfate adenyltransferase (EC 2.7.7.4), encoded by WP_042353185.1.
- Adenosine 5'-phosphosulfate + ATP => ADP + H+ + 3'-Phosphoadenylyl sulfate in the cytosol. Adenylyl-sulfate kinase (EC 2.7.1.25), encoded by WP_042345874.1 or WP_042346186.1.
- 3'-Phosphoadenylyl sulfate + Reduced thioredoxin => 2 H+ + Adenosine 3',5'-bisphosphate + Sulfite + Oxidized thioredoxin in the cytosol. Phosphoadenylyl-sulfate reductase (thioredoxin) (EC 1.8.4.8), encoded by WP_042345461.1 or WP_042350121.1.
- H2O + Adenosine 3',5'-bisphosphate => AMP + Phosphate in the cytosol. 3',5'-bisphosphate nucleotidase (EC 3.1.3.7), no gene assigned.
- Acetyl-CoA + L-Serine <=> O-Acetyl-L-serine + CoA in the cytosol. Serine O-acetyltransferase (EC 2.3.1.30), encoded by WP_042349543.1 or WP_042353212.1.
- O-Acetyl-L-serine + Thiosulfate => Acetate + S-Sulfo-L-cysteine in the cytosol. O-acetyl-L-serine sulfhydrylase (EC 2.5.1.47), encoded by WP_042348920.1 or WP_042353241.1.
- 2 Reduced glutathione + S-Sulfo-L-cysteine => L-Cysteine + Oxidized glutathione + H+ + Sulfite in the cytosol. S-sulfo-L-cysteine sulfite lyase, no gene assigned.

Genes: WP_042345874.1, WP_042346186.1, WP_042353241.1, WP_042345704.1, WP_042352188.1, WP_042346779.1, WP_042347387.1, WP_042349300.1, WP_042351838.1, WP_042345306.1, WP_042352310.1, WP_042351649.1, WP_042345461.1, WP_042350121.1, WP_042353185.1, WP_042349543.1, WP_042353212.1, WP_042348920.1